One subsystem of Lactobacillus plantarum strain P62 (Tjmoutinho/Lactobacillus), a genome-scale metabolic model of Lactiplantibacillus plantarum: 8 reactions and 7 genes.
The model file names no subsystems; reactions are grouped by the subsystem or pathway that their identifiers have in BiGG, VMH, KEGG or MetaCyc, so a group may be only a fragment of its pathway.

- ATP + Thiamin <-> AMP + TPP + H+ in the cytosol. ATP:thiamine diphosphotransferase (EC 2.7.6.2), encoded by 1590_._331_._peg_._627.
- ATP + H+ + Thiamine phosphate <-> ADP + TPP in the cytosol. ATP:thiamin-phosphate phosphotransferase (EC 2.7.4.16), encoded by 1590_._331_._peg_._724.
- H2O + Thiamin -> H+ + Toxopyrimidine + 4-Methyl-5--2-hydroxyethyl-thiazole in the cytosol. Thiamin hydrolase (EC 3.5.99.2), encoded by 1590_._331_._peg_._1918.
- ATP + Toxopyrimidine <-> ADP + H+ + 4-Amino-5-phosphomethyl-2-methylpyrimidine in the cytosol. ATP:4-amino-5-hydroxymethyl-2-methylpyrimidine 5-phosphotransferase (EC 2.7.1.49), encoded by 1590_._331_._peg_._91.
- ATP + H+ + 4-Amino-5-phosphomethyl-2-methylpyrimidine <-> ADP + 4-Amino-2-methyl-5-diphosphomethylpyrimidine in the cytosol. ATP:4-amino-2-methyl-5-phosphomethylpyrimidine phosphotransferase (EC 2.7.4.7), encoded by 1590_._331_._peg_._91.
- 4-Methyl-5--2-phosphoethyl-thiazole + 4-Amino-2-methyl-5-diphosphomethylpyrimidine <-> PPi + Thiamine phosphate in the cytosol. 2-methyl-4-amino-5-hydroxymethylpyrimidine-diphosphate:4-methyl-5-(2-phosphoethyl)-thiazole 2-methyl-4-aminopyridine-5-methenyltransferase (EC 2.5.1.3), encoded by 1590_._331_._peg_._90.
- ATP + 4-Methyl-5--2-hydroxyethyl-thiazole <-> ADP + H+ + 4-Methyl-5--2-phosphoethyl-thiazole in the cytosol. ATP:4-methyl-5-(2-hydroxyethyl)-thiazole 2-phosphotransferase (EC 2.7.1.50), encoded by 1590_._331_._peg_._92.
- Pyruvate + H+ + Glyceraldehyde3-phosphate -> CO2 + 1-deoxy-D-xylulose5-phosphate in the cytosol. 1-Deoxy-D-xylulose-5-phosphate pyruvate-lyase (carboxylating) (EC 2.2.1.7), encoded by 1590_._331_._peg_._2116.

Subsystem: Thiamine metabolism